One subsystem of EMBL GEMs Achromobacter xylosoxidans NCTC10807, a genome-scale metabolic model of Achromobacter xylosoxidans NCTC10807: 179 reactions and 5 genes.
The model file names no subsystems; reactions are grouped by the subsystem or pathway that their identifiers have in BiGG, VMH, KEGG or MetaCyc, so a group may be only a fragment of its pathway.

1. (S)-Propane-1,2-diol transport via diffusion (extracellular to periplasm)
   (S)-Propane-1,2-diol [extracellular space] <=> (S)-Propane-1,2-diol [periplasm]
   Genes: WP_024070295.1

2. 23cAMP transport via diffusion (extracellular to periplasm)
   2',3'-Cyclic AMP [extracellular space] <=> 2',3'-Cyclic AMP [periplasm]
   Genes: WP_024070295.1

3. 23cCMP transport via diffusion (extracellular to periplasm)
   2',3'-Cyclic CMP [extracellular space] <=> 2',3'-Cyclic CMP [periplasm]
   Genes: WP_024070295.1

4. 23cGMP transport via diffusion (extracellular to periplasm)
   2',3'-Cyclic GMP [extracellular space] <=> 2',3'-Cyclic GMP [periplasm]
   Genes: WP_024070295.1

5. 23cUMP transport via diffusion (extracellular to periplasm)
   2',3'-Cyclic UMP [extracellular space] <=> 2',3'-Cyclic UMP [periplasm]
   Genes: WP_024070295.1

6. 3AMP transport via diffusion (extracellular to periplasm)
   3'-AMP [extracellular space] <=> 3'-AMP [periplasm]
   Genes: WP_024070295.1

7. 3CMP transport via diffusion (extracellular to periplasm)
   3'-cmp [extracellular space] <=> 3'-cmp [periplasm]
   Genes: WP_024070295.1

8. 3GMP transport via diffusion (extracellular to periplasm)
   3'-GMP [extracellular space] <=> 3'-GMP [periplasm]
   Genes: WP_024070295.1

9. 3 hydroxyphenylacetic acid transport via diffusion extracellular to periplasm
   3 Hydroxyphenylacetic acid [extracellular space] <=> 3 Hydroxyphenylacetic acid [periplasm]
   Genes: WP_024070295.1

10. LalaDgluMdap (tripeptide) transport via diffusion (extracellular to periplasm)
   L-alanine-D-glutamate-meso-2,6-diaminoheptanedioate [extracellular space] <=> L-alanine-D-glutamate-meso-2,6-diaminoheptanedioate [periplasm]
   Genes: WP_024070295.1

11. 3UMP transport via diffusion (extracellular to periplasm)
   3'-UMP [extracellular space] <=> 3'-UMP [periplasm]
   Genes: WP_024070295.1

12. 4-hydroxyphenylacetaldehyde transport via diffusion (extracellular to periplasm)
   4-Hydroxyphenylacetaldehyde [extracellular space] <=> 4-Hydroxyphenylacetaldehyde [periplasm]
   Genes: WP_024070295.1

13. LalaDgluMdapDala (pentapeptide) transport via diffusion (extracellular to periplasm)
   L-alanine-D-glutamate-meso-2,6-diaminoheptanedioate-D-alanine [extracellular space] <=> L-alanine-D-glutamate-meso-2,6-diaminoheptanedioate-D-alanine [periplasm]
   Genes: WP_024070295.1

14. 4-aminobutyrate transport via diffusion (extracellular to periplasm)
   4-Aminobutanoate [extracellular space] <=> 4-Aminobutanoate [periplasm]
   Genes: WP_024070295.1

15. Acetoacetate transport via diffusion (extracellular to periplasm)
   Acetoacetate [extracellular space] <=> Acetoacetate [periplasm]
   Genes: WP_024070295.1

16. Acetaldehyde transport via diffusion (extracellular to periplasm)
   Acetaldehyde [extracellular space] <=> Acetaldehyde [periplasm]
   Genes: WP_024070295.1

17. O-Acetyl-L-serine transport via diffusion (extracellular to periplasm)
   O-Acetyl-L-serine [extracellular space] <=> O-Acetyl-L-serine [periplasm]
   Genes: WP_024070295.1

18. Acetate transport via diffusion (extracellular to periplasm)
   Acetate [extracellular space] <=> Acetate [periplasm]
   Genes: I6I48_RS22650 [WP_020928045_1] or WP_024070295.1 or I6I48_RS08875 [WP_026382362_1]

19. Adenine transport via diffusion (extracellular to periplasm)
   Adenine [extracellular space] <=> Adenine [periplasm]
   Genes: WP_024070295.1

20. Agmatine transport via diffusion (extracellular to periplasm)
   Agmatine [extracellular space] <=> Agmatine [periplasm]
   Genes: WP_024070295.1

21. Alpha-ketoglutarate transport via diffusion (extracellular to periplasm)
   2-Oxoglutarate [extracellular space] <=> 2-Oxoglutarate [periplasm]
   Genes: WP_024070295.1

22. D-alanyl-D-alanine (DalaDala) transport via diffusion (extracellular to periplasm)
   D-Alanyl-D-alanine [extracellular space] <=> D-Alanyl-D-alanine [periplasm]
   Genes: WP_024070295.1

23. L-alanine transport via diffusion (extracellular to periplasm)
   L-Alanine [extracellular space] <=> L-Alanine [periplasm]
   Genes: WP_024070295.1

24. Allantoin transport via diffusion (extracellular to periplasm)
   Allantoin [extracellular space] <=> Allantoin [periplasm]
   Genes: WP_024070295.1

25. GlcNAc-anhMurNAc transport via diffusion (extracellular to periplasm)
   N-Acetyl-D-glucosamine(anhydrous)N-Acetylmuramic acid [extracellular space] <=> N-Acetyl-D-glucosamine(anhydrous)N-Acetylmuramic acid [periplasm]
   Genes: WP_024070295.1

26. L-arabinose transport via diffusion (extracellular to periplasm)
   L-Arabinose [extracellular space] <=> L-Arabinose [periplasm]
   Genes: WP_024070295.1

27. L-arginine transport via diffusion (extracellular to periplasm)
   L-Arginine [extracellular space] <=> L-Arginine [periplasm]
   Genes: WP_024070295.1

28. L-asparagine transport via diffusion (extracellular to periplasm)
   L-Asparagine [extracellular space] <=> L-Asparagine [periplasm]
   Genes: WP_024070295.1

29. Arsenite transport via diffusion (extracellular to periplasm)
   Arsenite [extracellular space] <=> Arsenite [periplasm]
   Genes: WP_024070295.1

30. L-aspartate transport via diffusion (extracellular to periplasm)
   L-Aspartate [extracellular space] <=> L-Aspartate [periplasm]
   Genes: WP_024070295.1

31. Butanesulfonate transport via diffusion (extracellular to periplasm)
   Butanesulfonate [extracellular space] <=> Butanesulfonate [periplasm]
   Genes: I6I48_RS22650 [WP_020928045_1] or WP_024070295.1 or I6I48_RS08875 [WP_026382362_1]

32. Butyrate transport via diffusion (extracellular to periplasm)
   Butyrate (n-C4:0) [extracellular space] <=> Butyrate (n-C4:0) [periplasm]
   Genes: I6I48_RS22650 [WP_020928045_1] or WP_024070295.1 or I6I48_RS08875 [WP_026382362_1]

33. Calcium (Ca+2) transport via diffusion (extracellular to periplasm), EC 3.6.3.8
   Calcium [extracellular space] <=> Calcium [periplasm]
   Genes: I6I48_RS22650 [WP_020928045_1] or WP_024070295.1 or I6I48_RS08875 [WP_026382362_1]

34. Cadmium (Cd+2) transport via diffusion (extracellular to periplasm)
   Cadmium [extracellular space] <=> Cadmium [periplasm]
   Genes: I6I48_RS22650 [WP_020928045_1] or WP_024070295.1 or I6I48_RS08875 [WP_026382362_1]

35. L-Cysteinylglycine transport via diffusion (extracellular to periplasm)
   Cys-Gly [extracellular space] <=> Cys-Gly [periplasm]
   Genes: WP_024070295.1

36. Choline transport via diffusion (extracellular to periplasm)
   Choline [extracellular space] <=> Choline [periplasm]
   Genes: WP_024070295.1

37. Chitobiose transport via diffusion (extracellular to periplasm)
   N,N'-diacetylchitobiose [extracellular space] <=> N,N'-diacetylchitobiose [periplasm]
   Genes: WP_024070295.1

38. Citrate transport via diffusion (extracellular to periplasm)
   Citrate [extracellular space] <=> Citrate [periplasm]
   Genes: WP_024070295.1

39. Chloride (Cl-1) transport via diffusion (extracellular to periplasm)
   Chloride [extracellular space] <=> Chloride [periplasm]
   Genes: I6I48_RS22650 [WP_020928045_1] or WP_024070295.1 or I6I48_RS08875 [WP_026382362_1]

40. Chloramphenicol transport via diffusion (extracellular to periplasm)
   Chloramphenicol [extracellular space] <=> Chloramphenicol [periplasm]
   Genes: WP_024070295.1

41. CO2 transport via diffusion (extracellular to periplasm)
   CO2 [extracellular space] <=> CO2 [periplasm]
   Genes: I6I48_RS22650 [WP_020928045_1] or WP_024070295.1 or I6I48_RS08875 [WP_026382362_1]

42. Cobalt (Co+2) transport via diffusion (extracellular to periplasm)
   Co2+ [extracellular space] <=> Co2+ [periplasm]
   Genes: I6I48_RS22650 [WP_020928045_1] or WP_024070295.1 or I6I48_RS08875 [WP_026382362_1]

43. L-carnitine transport via diffusion (extracellular to periplasm)
   L-Carnitine [extracellular space] <=> L-Carnitine [periplasm]
   Genes: WP_024070295.1

44. Copper (Cu+2) transport via diffusion (extracellular to periplasm)
   Cu2+ [extracellular space] <=> Cu2+ [periplasm]
   Genes: I6I48_RS22650 [WP_020928045_1] or WP_024070295.1 or I6I48_RS08875 [WP_026382362_1]

45. Copper (Cu+1) transport via diffusion (extracellular to periplasm)
   Cu+ [extracellular space] <=> Cu+ [periplasm]
   Genes: I6I48_RS22650 [WP_020928045_1] or WP_024070295.1 or I6I48_RS08875 [WP_026382362_1]

46. Cyanate transport via diffusion (extracellular to periplasm)
   Cyanate [extracellular space] <=> Cyanate [periplasm]
   Genes: WP_024070295.1

47. D-cysteine transport via diffusion (extracellular to periplasm)
   D-Cysteine [extracellular space] <=> D-Cysteine [periplasm]
   Genes: WP_024070295.1

48. L-cysteine transport via diffusion (extracellular to periplasm)
   L-Cysteine [extracellular space] <=> L-Cysteine [periplasm]
   Genes: WP_024070295.1

49. Cytidine transport via diffusion (extracellular to periplasm)
   Cytidine [extracellular space] <=> Cytidine [periplasm]
   Genes: WP_024070295.1

50. D-Alanine transport via diffusion (extracellular to periplasm)
   D-Alanine [extracellular space] <=> D-Alanine [periplasm]
   Genes: WP_024070295.1

51. 1,5-Diaminopentane transport via diffusion (extracellular to periplasm)
   1,5-Diaminopentane [extracellular space] <=> 1,5-Diaminopentane [periplasm]
   Genes: WP_024070295.1

52. D-arabinose transport via diffusion (extracellular to periplasm)
   D Arabinose [extracellular space] <=> D Arabinose [periplasm]
   Genes: WP_024070295.1

53. Decanoate transport via diffusion (extracellular to periplasm)
   Decanoate (n-C10:0) [extracellular space] <=> Decanoate (n-C10:0) [periplasm]
   Genes: WP_024070295.1

54. 2-dehydro-3-deoxy-D-gluconate transport via diffusion (extracellular to periplasm)
   2-Dehydro-3-deoxy-D-gluconate [extracellular space] <=> 2-Dehydro-3-deoxy-D-gluconate [periplasm]
   Genes: WP_024070295.1

55. Dihydroxyacetone transport via diffusion (extracellular to periplasm)
   Dihydroxyacetone [extracellular space] <=> Dihydroxyacetone [periplasm]
   Genes: WP_024070295.1

56. Dimethyl sulfoxide transport via diffusion (extracellular to periplasm)
   Dimethyl sulfoxide [extracellular space] <=> Dimethyl sulfoxide [periplasm]
   Genes: WP_024070295.1

57. Dimethyl sulfide transport via diffusion (extracellular to periplasm)
   Dimethyl sulfide [extracellular space] <=> Dimethyl sulfide [periplasm]
   Genes: WP_024070295.1

58. Doxorubicin transport via diffusion (extracellular to periplasm)
   Doxorubicin [extracellular space] <=> Doxorubicin [periplasm]
   Genes: WP_024070295.1

59. Ethanesulfonate transport via diffusion (extracellular to periplasm)
   Ethanesulfonate [extracellular space] <=> Ethanesulfonate [periplasm]
   Genes: I6I48_RS22650 [WP_020928045_1] or WP_024070295.1 or I6I48_RS08875 [WP_026382362_1]

60. Ethanol transport via diffusion (extracellular to periplasm)
   Ethanol [extracellular space] <=> Ethanol [periplasm]
   Genes: I6I48_RS22650 [WP_020928045_1] or WP_024070295.1 or I6I48_RS08875 [WP_026382362_1]

61. Formaldehyde transport via diffusion (extracellular to periplasm)
   Formaldehyde [extracellular space] <=> Formaldehyde [periplasm]
   Genes: WP_024070295.1

62. Iron (II) transport via diffusion (extracellular to periplasm)
   Fe2+ [extracellular space] <=> Fe2+ [periplasm]
   Genes: I6I48_RS22650 [WP_020928045_1] or WP_024070295.1 or I6I48_RS08875 [WP_026382362_1]

63. Iron (III) transport via diffusion (extracellular to periplasm)
   Fe3+ [extracellular space] <=> Fe3+ [periplasm]
   Genes: I6I48_RS22650 [WP_020928045_1] or WP_024070295.1 or I6I48_RS08875 [WP_026382362_1]

64. Formate transport via diffusion (extracellular to periplasm)
   Formate [extracellular space] <=> Formate [periplasm]
   Genes: I6I48_RS22650 [WP_020928045_1] or WP_024070295.1 or I6I48_RS08875 [WP_026382362_1]

65. D-fructuronate transport via diffusion (extracellular)
   D-Fructuronate [extracellular space] <=> D-Fructuronate [periplasm]
   Genes: WP_024070295.1

66. Fumarate transport via diffusion (extracellular to periplasm)
   Fumarate [extracellular space] <=> Fumarate [periplasm]
   Genes: WP_024070295.1

67. Fusidic acid transport via diffusion (extracellular to periplasm)
   Fusidic acid [extracellular space] <=> Fusidic acid [periplasm]
   Genes: WP_024070295.1

68. Glycero-3-phosphocholine transport via diffusion (extracellular to periplasm)
   Sn-Glycero-3-phosphocholine [extracellular space] <=> Sn-Glycero-3-phosphocholine [periplasm]
   Genes: WP_024070295.1

69. Glycero-3-phosphoethanolamine transport via diffusion (extracellular to periplasm)
   Sn-Glycero-3-phosphoethanolamine [extracellular space] <=> Sn-Glycero-3-phosphoethanolamine [periplasm]
   Genes: WP_024070295.1

70. Glycerophoglycerol transport via diffusion (extracellular to periplasm)
   Glycerophosphoglycerol [extracellular space] <=> Glycerophosphoglycerol [periplasm]
   Genes: WP_024070295.1

71. Glycero-3-phospho-1-inositol transport via diffusion (extracellular to periplasm)
   Sn-Glycero-3-phospho-1-inositol [extracellular space] <=> Sn-Glycero-3-phospho-1-inositol [periplasm]
   Genes: WP_024070295.1

72. Glycerophosphserine transport via diffusion (extracellular to periplasm)
   Glycerophosphoserine [extracellular space] <=> Glycerophosphoserine [periplasm]
   Genes: WP_024070295.1

73. Beta D-galactose transport via diffusion (extracellular to periplasm)
   Beta D-Galactose [extracellular space] <=> Beta D-Galactose [periplasm]
   Genes: WP_024070295.1

74. L-galactonate transport via diffusion (extracellular to periplasm)
   L-Galactonate [extracellular space] <=> L-Galactonate [periplasm]
   Genes: WP_024070295.1

75. D-galactonate transport via diffusion (extracellular to periplasm)
   D-Galactonate [extracellular space] <=> D-Galactonate [periplasm]
   Genes: WP_024070295.1

76. D-galactarte transport via diffusion (extracellular to periplasm)
   D-Galactarate [extracellular space] <=> D-Galactarate [periplasm]
   Genes: WP_024070295.1

77. D-galactose transport via diffusion (extracellular to periplasm)
   D-Galactose [extracellular space] <=> D-Galactose [periplasm]
   Genes: WP_024070295.1

78. D-galacturonate transport via diffusion (extracellular to periplasm)
   D-Galacturonate [extracellular space] <=> D-Galacturonate [periplasm]
   Genes: I6I48_RS22650 [WP_020928045_1] or WP_024070295.1 or I6I48_RS08875 [WP_026382362_1]

79. D-gluconate transport via diffusion (extracellular to periplasm)
   D-Gluconate [extracellular space] <=> D-Gluconate [periplasm]
   Genes: WP_024070295.1

80. Glucose transport via diffusion (extracellular to periplasm)
   D-Glucose [extracellular space] <=> D-Glucose [periplasm]
   Genes: WP_024069997.1 or WP_024070295.1

81. D-glucuronat transport via diffusion (extracellular to periplasm)
   D-Glucuronate [extracellular space] <=> D-Glucuronate [periplasm]
   Genes: I6I48_RS22650 [WP_020928045_1] or WP_024070295.1 or I6I48_RS08875 [WP_026382362_1]

82. L-glutamine transport via diffusion (extracellular to periplasm)
   L-Glutamine [extracellular space] <=> L-Glutamine [periplasm]
   Genes: WP_024070295.1

83. L-glutamate transport via diffusion (extracellular to periplasm)
   L-Glutamate [extracellular space] <=> L-Glutamate [periplasm]
   Genes: WP_024070295.1

84. Glycine betaine transport via diffusion (extracellular to periplasm)
   Glycine betaine [extracellular space] <=> Glycine betaine [periplasm]
   Genes: WP_024070295.1

85. Glycerol-2-phosphate transport via diffusion (extracellular to periplasm)
   Glycerol 2-phosphate [extracellular space] <=> Glycerol 2-phosphate [periplasm]
   Genes: WP_024070295.1

86. Glycerol-3-phosphate transport via diffusion (extracellular to periplasm)
   Glycerol 3-phosphate [extracellular space] <=> Glycerol 3-phosphate [periplasm]
   Genes: WP_024070295.1

87. Glycolate transport via diffusion (extracellular to periplasm)
   Glycolate [extracellular space] <=> Glycolate [periplasm]
   Genes: WP_024070295.1

88. Glycerol transport via diffusion (extracellular to periplasm)
   Glycerol [extracellular space] <=> Glycerol [periplasm]
   Genes: I6I48_RS22650 [WP_020928045_1] or WP_024069997.1 or WP_024070295.1 or I6I48_RS08875 [WP_026382362_1]

89. Glycine transport via diffusion (extracellular to periplasm)
   Glycine [extracellular space] <=> Glycine [periplasm]
   Genes: WP_024070295.1

90. Guanosine transport via diffusion (extracellular to periplasm)
   Guanosine [extracellular space] <=> Guanosine [periplasm]
   Genes: WP_024070295.1

91. Glutathione transport via diffusion (extracellular to periplasm)
   Reduced glutathione [extracellular space] <=> Reduced glutathione [periplasm]
   Genes: WP_024070295.1

92. Hydrogen peroxide transport via diffusion (external)
   Hydrogen peroxide [extracellular space] <=> Hydrogen peroxide [periplasm]
   Genes: WP_024070295.1

93. H2O transport via diffusion (extracellular to periplasm)
   H2O [extracellular space] <=> H2O [periplasm]
   Genes: ompA [WP_006388255_1] or I6I48_RS22650 [WP_020928045_1] or WP_024070295.1 or I6I48_RS08875 [WP_026382362_1] (can also be spontaneous)

94. H2s transport via diffusion (extracellular to periplasm)
   Hydrogen sulfide [extracellular space] <=> Hydrogen sulfide [periplasm]
   Genes: WP_024070295.1

95. Hydrogen transport via diffusion (extracellular to periplasm)
   H2 [extracellular space] <=> H2 [periplasm]
   Genes: I6I48_RS22650 [WP_020928045_1] or WP_024070295.1 or I6I48_RS08875 [WP_026382362_1]

96. 3-hydroxycinnamic acid transport via diffusion (extracellular to periplasm)
   3-hydroxycinnamic acid [extracellular space] <=> 3-hydroxycinnamic acid [periplasm]
   Genes: WP_024070295.1

97. L-histidine transport via diffusion (extracellular to periplasm)
   L-Histidine [extracellular space] <=> L-Histidine [periplasm]
   Genes: WP_024070295.1

98. L-homoserine transport via diffusion (extracellular to periplasm)
   L-Homoserine [extracellular space] <=> L-Homoserine [periplasm]
   Genes: WP_024070295.1

99. 3-(3-hydroxyphenyl)propionate transport via diffusion (extracellular to periplasm)
   3-(3-hydroxy-phenyl)propionate [extracellular space] <=> 3-(3-hydroxy-phenyl)propionate [periplasm]
   Genes: WP_024070295.1

100. Proton transport via diffusion (extracellular to periplasm)
   H+ [extracellular space] <=> H+ [periplasm]
   Genes: I6I48_RS22650 [WP_020928045_1] or WP_024070295.1 or I6I48_RS08875 [WP_026382362_1]

101. Hexanoate transport via diffusion (extracellular to periplasm)
   Hexanoate (n-C6:0) [extracellular space] <=> Hexanoate (n-C6:0) [periplasm]
   Genes: WP_024070295.1

102. Hypoxanthine transport via diffusion (extracellular to periplasm)
   Hypoxanthine [extracellular space] <=> Hypoxanthine [periplasm]
   Genes: I6I48_RS22650 [WP_020928045_1] or WP_024070295.1 or I6I48_RS08875 [WP_026382362_1]

103. Citrate transport via diffusion extracellular to periplasm
   Isocitrate [extracellular space] <=> Isocitrate [periplasm]

104. L-isoleucine transport via diffusion (extracellular to periplasm)
   L-Isoleucine [extracellular space] <=> L-Isoleucine [periplasm]
   Genes: I6I48_RS22650 [WP_020928045_1] or WP_024070295.1 or I6I48_RS08875 [WP_026382362_1]

105. Indole transport via diffusion (extracellular to periplasm)
   Indole [extracellular space] <=> Indole [periplasm]
   Genes: WP_024070295.1

106. Inositol transport via diffusion (extracellular to periplasm)
   Myo-Inositol [extracellular space] <=> Myo-Inositol [periplasm]
   Genes: WP_024070295.1

107. Isethionate transport via diffusion (extracellular to periplasm)
   Isethionic acid [extracellular space] <=> Isethionic acid [periplasm]
   Genes: I6I48_RS22650 [WP_020928045_1] or WP_024070295.1 or I6I48_RS08875 [WP_026382362_1]

108. Potassium transport via diffusion (extracellular to periplasm)
   Potassium [extracellular space] <=> Potassium [periplasm]
   Genes: I6I48_RS22650 [WP_020928045_1] or WP_024070295.1 or I6I48_RS08875 [WP_026382362_1]

109. Lactose transport via diffusion (extracellular to periplasm)
   Lactose [extracellular space] <=> Lactose [periplasm]
   Genes: WP_024070295.1

110. L-leucine transport via diffusion (extracellular to periplasm)
   L-Leucine [extracellular space] <=> L-Leucine [periplasm]
   Genes: I6I48_RS22650 [WP_020928045_1] or WP_024070295.1 or I6I48_RS08875 [WP_026382362_1]

111. L-lactate transport via diffusion (extracellular to periplasm)
   L-Lactate [extracellular space] <=> L-Lactate [periplasm]
   Genes: WP_024070295.1

112. L-lysine transport via diffusion (extracellular to periplasm)
   L-Lysine [extracellular space] <=> L-Lysine [periplasm]
   Genes: I6I48_RS22650 [WP_020928045_1] or WP_024070295.1 or I6I48_RS08875 [WP_026382362_1]

113. D-Malate transport via diffusion (extracellular to periplasm)
   D-Malate [extracellular space] <=> D-Malate [periplasm]
   Genes: WP_024070295.1

114. Malate transport via diffusion (extracellular to periplasm)
   L-Malate [extracellular space] <=> L-Malate [periplasm]
   Genes: WP_024070295.1

115. Melibiose transport via diffusion (extracellular to periplasm)
   Melibiose [extracellular space] <=> Melibiose [periplasm]
   Genes: WP_024070295.1

116. Methanol transport via diffusion (extracellular to periplasm)
   Methanol [extracellular space] <=> Methanol [periplasm]
   Genes: I6I48_RS22650 [WP_020928045_1] or WP_024070295.1 or I6I48_RS08875 [WP_026382362_1]

117. L-methionine transport via diffusion (extracellular to periplasm)
   L-Methionine [extracellular space] <=> L-Methionine [periplasm]
   Genes: WP_024070295.1

118. Magnesium (Mg+2) transport via diffusion (extracellular to periplasm)
   Magnesium [extracellular space] <=> Magnesium [periplasm]
   Genes: I6I48_RS22650 [WP_020928045_1] or WP_024070295.1 or I6I48_RS08875 [WP_026382362_1]

119. Minocycline transport via diffusion (extracellular to periplasm)
   Minocycline [extracellular space] <=> Minocycline [periplasm]
   Genes: WP_024070295.1

120. S-methyl-L-methionine transport via diffusion (extracellular to periplasm)
   S-Methyl-L-methionine [extracellular space] <=> S-Methyl-L-methionine [periplasm]
   Genes: WP_024070295.1

121. Manganese (Mn+2) transport via diffusion (extracellular to periplasm)
   Mn2+ [extracellular space] <=> Mn2+ [periplasm]
   Genes: I6I48_RS22650 [WP_020928045_1] or WP_024070295.1 or I6I48_RS08875 [WP_026382362_1]

122. Molybdate transport via diffusion (extracellular to periplasm)
   Molybdate [extracellular space] <=> Molybdate [periplasm]
   Genes: I6I48_RS22650 [WP_020928045_1] or WP_024070295.1 or I6I48_RS08875 [WP_026382362_1]

123. Methanesulfonate transport via diffusion (extracellular to periplasm)
   Methanesulfonate [extracellular space] <=> Methanesulfonate [periplasm]
   Genes: I6I48_RS22650 [WP_020928045_1] or WP_024070295.1 or I6I48_RS08875 [WP_026382362_1]

124. Nitrious oxide transport via diffusion (extracellular to periplasm)
   Nitrous oxide [extracellular space] <=> Nitrous oxide [periplasm]
   Genes: WP_024070295.1

125. Nicotinic acid transport via diffusion (extracellular to periplasm)
   Nicotinate [extracellular space] <=> Nicotinate [periplasm]
   Genes: WP_024070295.1

126. Sodium transport via diffusion (extracellular to periplasm)
   Sodium [extracellular space] <=> Sodium [periplasm]
   Genes: I6I48_RS22650 [WP_020928045_1] or WP_024070295.1 or I6I48_RS08875 [WP_026382362_1]

127. Ammonia transport via diffusion (extracellular to periplasm)
   Ammonium [extracellular space] <=> Ammonium [periplasm]
   Genes: I6I48_RS22650 [WP_020928045_1] or WP_024070295.1 or I6I48_RS08875 [WP_026382362_1] (can also be spontaneous)

128. Nickel transport via diffusion (extracellular to periplasm)
   Nickel [extracellular space] <=> Nickel [periplasm]
   Genes: I6I48_RS22650 [WP_020928045_1] or WP_024070295.1 or I6I48_RS08875 [WP_026382362_1]

129. NMN transport via diffusion (extracellular to periplasm)
   NMN [extracellular space] <=> NMN [periplasm]
   Genes: WP_024070295.1

130. Nitrite transport via diffusion (extracellular to periplasm)
   Nitrite [extracellular space] <=> Nitrite [periplasm]
   Genes: I6I48_RS22650 [WP_020928045_1] or WP_024070295.1 or I6I48_RS08875 [WP_026382362_1]

131. Nitrate transport via diffusion (extracellular to periplasm)
   Nitrate [extracellular space] <=> Nitrate [periplasm]
   Genes: I6I48_RS22650 [WP_020928045_1] or WP_024070295.1 or I6I48_RS08875 [WP_026382362_1]

132. Nitric oxide transport via diffusion (extracellular to periplasm)
   Nitric oxide [extracellular space] <=> Nitric oxide [periplasm]
   Genes: WP_024070295.1

133. Oxygen transport via diffusion (extracellular to periplasm)
   O2 [extracellular space] <=> O2 [periplasm]
   Genes: WP_024070295.1

134. Oxaloacetate transport via diffusion extracellular to periplasm, EC 5.3.2.2
   Oxaloacetate [extracellular space] <=> Oxaloacetate [periplasm]

135. Octanoate transport via diffusion (extracellular to periplasm)
   Octanoate (n-C8:0) [extracellular space] <=> Octanoate (n-C8:0) [periplasm]
   Genes: WP_024070295.1

136. Ornithine transport via diffusion (extracellular to periplasm)
   Ornithine [extracellular space] <=> Ornithine [periplasm]
   Genes: WP_024070295.1

137. Orotate transport via diffusion (extracellular to periplasm)
   Orotate [extracellular space] <=> Orotate [periplasm]
   Genes: WP_024070295.1

138. Phenethylacetaldehyde transport via diffusion (extracellular to periplasm)
   Phenylacetaldehyde [extracellular space] <=> Phenylacetaldehyde [periplasm]
   Genes: WP_024070295.1

139. L-phenylalanine transport via diffusion (extracellular to periplasm)
   L-Phenylalanine [extracellular space] <=> L-Phenylalanine [periplasm]
   Genes: WP_024070295.1

140. Phosphate transport via diffusion (extracellular to periplasm)
   Phosphate [extracellular space] <=> Phosphate [periplasm]
   Genes: I6I48_RS22650 [WP_020928045_1] or WP_024070295.1 or I6I48_RS08875 [WP_026382362_1]

141. Propionate transport via diffusion
   Propionate (n-C3:0) [extracellular space] <=> Propionate (n-C3:0) [periplasm]
   Genes: I6I48_RS22650 [WP_020928045_1] or WP_024070295.1 or I6I48_RS08875 [WP_026382362_1]

142. 3-phenylpropionate transport via diffusion (extracellular to periplasm)
   Phenylpropanoate [extracellular space] <=> Phenylpropanoate [periplasm]
   Genes: WP_024070295.1

143. L-Prolinylglycine transport via diffusion (extracellular to periplasm)
   L-Prolinylglycine [extracellular space] <=> L-Prolinylglycine [periplasm]
   Genes: WP_024070295.1

144. L-proline transport via diffusion (extracellular to periplasm)
   L-Proline [extracellular space] <=> L-Proline [periplasm]
   Genes: WP_024070295.1

145. Putrescine transport via diffusion (extracellular to periplasm)
   Putrescine [extracellular space] <=> Putrescine [periplasm]
   Genes: WP_024070295.1

146. Pyridoxamine transport via diffusion (extracellular)
   Pyridoxamine [extracellular space] <=> Pyridoxamine [periplasm]
   Genes: WP_024070295.1

147. Pyridoxine transport via diffusion (extracellular)
   Pyridoxine [extracellular space] <=> Pyridoxine [periplasm]
   Genes: WP_024070295.1

148. Pyruvate transport via diffusion (extracellular to periplasm)
   Pyruvate [extracellular space] <=> Pyruvate [periplasm]
   Genes: I6I48_RS22650 [WP_020928045_1] or WP_024070295.1 or I6I48_RS08875 [WP_026382362_1]

149. Quinate transport via diffusion (extracellular to periplasm)
   Quinate [extracellular space] <=> Quinate [periplasm]
   Genes: WP_024070295.1

150. L-serine transport via diffusion (extracellular to periplasm)
   L-Serine [extracellular space] <=> L-Serine [periplasm]
   Genes: WP_024070295.1

151. Shikimate transport via diffusion (extracellular to periplasm)
   Shikimate [extracellular space] <=> Shikimate [periplasm]
   Genes: WP_024070295.1

152. Sulfite transport via diffusion (extracellular to periplasm)
   Sulfite [extracellular space] <=> Sulfite [periplasm]
   Genes: I6I48_RS22650 [WP_020928045_1] or WP_024070295.1 or I6I48_RS08875 [WP_026382362_1]

153. Sulfate transport via diffusion (extracellular to periplasm)
   Sulfate [extracellular space] <=> Sulfate [periplasm]
   Genes: I6I48_RS22650 [WP_020928045_1] or WP_024070295.1 or I6I48_RS08875 [WP_026382362_1]

154. Spermidine transport via diffusion (extracellular to periplasm)
   Spermidine [extracellular space] <=> Spermidine [periplasm]
   Genes: WP_024070295.1

155. Succinate transport via diffusion (extracellular to periplasm)
   Succinate [extracellular space] <=> Succinate [periplasm]
   Genes: WP_024070295.1

156. Sucrose transport transport via diffusion (extracellular to periplasm)
   Sucrose [extracellular space] <=> Sucrose [periplasm]
   Genes: WP_024070295.1

157. Sulfoaceate transport via diffusion (extracellular to periplasm)
   Sulfoacetate [extracellular space] <=> Sulfoacetate [periplasm]
   Genes: I6I48_RS22650 [WP_020928045_1] or WP_024070295.1 or I6I48_RS08875 [WP_026382362_1]

158. D-tartrate transport via diffusion (extracellular to periplasm)
   D-tartrate [extracellular space] <=> D-tartrate [periplasm]
   Genes: WP_024070295.1

159. Tartrate transport via diffusion (extracellular to periplasm)
   L-tartrate [extracellular space] <=> L-tartrate [periplasm]
   Genes: WP_024070295.1

160. Taurine transport via diffusion (extracellular to periplasm)
   Taurine [extracellular space] <=> Taurine [periplasm]
   Genes: I6I48_RS22650 [WP_020928045_1] or WP_024070295.1 or I6I48_RS08875 [WP_026382362_1]

161. Thymidine transport via diffusion (extracellular to periplasm)
   Thymidine [extracellular space] <=> Thymidine [periplasm]
   Genes: WP_024070295.1

162. Thiamine transport via diffusion (extracellular to periplasm)
   Thiamin [extracellular space] <=> Thiamin [periplasm]
   Genes: WP_024070295.1

163. L-threonine transport via diffusion (extracellular to periplasm)
   L-Threonine [extracellular space] <=> L-Threonine [periplasm]
   Genes: WP_024070295.1

164. Trimethylamine N-oxide transport via diffusion (extracellular to periplasm)
   Trimethylamine N-oxide [extracellular space] <=> Trimethylamine N-oxide [periplasm]
   Genes: WP_024070295.1

165. Trimethylamine transport via diffusion (extracellular to periplasm)
   Trimethylamine [extracellular space] <=> Trimethylamine [periplasm]
   Genes: WP_024070295.1

166. Trehalose transport via diffusion (extracellular to periplasm)
   Trehalose [extracellular space] <=> Trehalose [periplasm]
   Genes: WP_024070295.1

167. L-tryptophan transport via diffusion (extracellular to periplasm)
   L-Tryptophan [extracellular space] <=> L-Tryptophan [periplasm]
   Genes: WP_024070295.1

168. Thiosulfate transport via diffusion (extracellular to periplasm)
   Thiosulfate [extracellular space] <=> Thiosulfate [periplasm]
   Genes: I6I48_RS22650 [WP_020928045_1] or WP_024070295.1 or I6I48_RS08875 [WP_026382362_1]

169. Tetracycline transport via diffusion (extracellular to periplasm)
   Tetracycline [extracellular space] <=> Tetracycline [periplasm]
   Genes: WP_024070295.1

170. Tyramine transport via diffusion (extracellular to periplasm)
   Tyramine [extracellular space] <=> Tyramine [periplasm]
   Genes: WP_024070295.1

171. L-tyrosine transport via diffusion (extracellular to periplasm)
   L-Tyrosine [extracellular space] <=> L-Tyrosine [periplasm]
   Genes: WP_024070295.1

172. Uracil transport via diffusion (extracellular to periplasm)
   Uracil [extracellular space] <=> Uracil [periplasm]
   Genes: WP_024070295.1

173. Urea transport via diffusion (extracellular to periplasm)
   Urea [extracellular space] <=> Urea [periplasm]
   Genes: WP_024070295.1

174. L-valine transport via diffusion (extracellular to periplasm)
   L-Valine [extracellular space] <=> L-Valine [periplasm]
   Genes: I6I48_RS22650 [WP_020928045_1] or WP_024070295.1 or I6I48_RS08875 [WP_026382362_1]

175. Xanthine transport via diffusion (extracellular to periplasm)
   Xanthine [extracellular space] <=> Xanthine [periplasm]
   Genes: WP_024070295.1

176. Xanthosine transport via diffusion (extracellular to periplasm)
   Xanthosine [extracellular space] <=> Xanthosine [periplasm]
   Genes: WP_024070295.1

177. D-xylose transport via diffusion (extracellular to periplasm)
   D-Xylose [extracellular space] <=> D-Xylose [periplasm]
   Genes: WP_024070295.1

178. L-xylulose transport via diffusion (extracellular to periplasm)
   L-Xylulose [extracellular space] <=> L-Xylulose [periplasm]
   Genes: WP_024070295.1

179. Zinc (Zn+2) transport via diffusion (extracellular to periplasm)
   Zinc [extracellular space] <=> Zinc [periplasm]
   Genes: I6I48_RS22650 [WP_020928045_1] or WP_024070295.1 or I6I48_RS08875 [WP_026382362_1]

Genes: WP_024070295.1, I6I48_RS22650, I6I48_RS08875, WP_024069997.1, ompA

Subsystem: Transport, Outer Membrane Porin